Tetrahydrobiopterin metabolism in Staphylococcus aureus A9754
Subsystem of AGORA2 Staphylococcus aureus A9754, a genome-scale metabolic model of Staphylococcus aureus A9754, version 2.01. It holds 3 reactions and 2 genes.

1. 6, 7-Dihydropteridine Reductase (DHPR), EC 1.5.1.34
   6,7-dihydrobiopterin + H+ + NADH => NAD+ + 5,6,7,8-tetrahydrobiopterin  (cytosol)
   Genes: SKAG_RS12985

2. GTP Cyclohydrolase I (GTPCI), EC 3.5.4.16
   GTP + H2O => 7,8-dihydroneopterin 3-triphosphate(4-) + Formate + H+  (cytosol)
   Genes: 553590.4.1277_2.peg

3. NADPH:6, 7-Dihydropteridine Oxidoreductase Ec:1.5.1.34 (r0398)
   6,7-dihydrobiopterin + H+ + NADPH => NADP+ + 5,6,7,8-tetrahydrobiopterin  (cytosol)
   Genes: SKAG_RS12985